KBase model GCF_000092365.1: Propanoate metabolism
Organism: Arcanobacterium haemolyticum DSM 20595
4 reactions and 5 genes.
The model file names no subsystems; reactions are grouped by the subsystem or pathway that their identifiers have in BiGG, VMH, KEGG or MetaCyc, so a group may be only a fragment of its pathway.

reaction | equation | compartment | EC | gene rule | PMID
2-Methyl-3-oxopropanoate:NAD+ oxidoreductase (CoA-propanoylating) | NAD + CoA + 3-Oxo-2-methylpropanoate <-> NADH + CO2 + Propionyl-CoA | cytosol | 1.2.1.27 | ARCH_RS00255 | -
propanoyl-CoA:formate C-propanoyltransferase | CoA + 2-Oxobutyrate <-> Formate + Propionyl-CoA | cytosol | 2.3.1.-, 2.3.1.54 | ARCH_RS02200 and ARCH_RS02205 | -
propanoyl-CoA:phosphate propanoyltransferase | Phosphate + Propionyl-CoA <-> CoA + Propionyl phosphate | cytosol | 2.3.1.-, 2.3.1.222, 2.3.1.8 | ARCH_RS06605 | -
ATP:propanoate phosphotransferase | ATP + Propionate <-> ADP + Propionyl phosphate | cytosol | 2.7.2.1, 2.7.2.15 | ARCH_RS06610 | -

Genes: ARCH_RS00255, ARCH_RS02200, ARCH_RS02205, ARCH_RS06605, ARCH_RS06610